Methionine and cysteine metabolism in Streptococcus pneumoniae BS455
Subsystem of AGORA2 Streptococcus pneumoniae BS455, a genome-scale metabolic model of Streptococcus pneumoniae BS455, version 2.01. It holds 20 reactions and 22 genes.

1. Methyltransferase (5MTHCYST), EC 2.1.1.-
   5 Methyltetrahydropteroyltri L glutamate + S-Adenosyl-L-homocysteine + H+ ⇌ S-Adenosyl-L-methionine + Tetrahydropteroyltri L glutamate  (cytosol)
   Genes: CGSSPBS455_RS12760

2. S-adenosylhomocysteine nucleosidase reversible (AHCYSNS_r), EC 3.2.2.9
   S-Adenosyl-L-homocysteine + H2O ⇌ Adenine + S-Ribosyl-L-homocysteine  (cytosol)
   Genes: CGSSPBS455_RS15400 and CGSSPBS455_RS15400

3. S-ribosylhomocysteine cleavage enzyme (RHCCE), EC 4.4.1.21
   S-Ribosyl-L-homocysteine → 4,5-dihydroxy-2,3-pentanedione + L-homocysteine  (cytosol)
   Genes: CGSSPBS455_RS19005

4. O-Acetyl-L-homoserine acetate-lyase (AHSERL3), EC 2.5.1.49
   O-Acetyl-L-homoserine + Reduced thioredoxin + thiosulfate(2-) ⇌ Acetate + H+ + L-homocysteine + Sulfite + Oxidized thioredoxin  (cytosol)
   Genes: CGSSPBS455_RS14550

5. cysteine synthase (Thiosulfate) (CYSS3r), EC 2.5.1.47
   O-Acetyl-L-serine + Reduced thioredoxin + thiosulfate(2-) ⇌ Acetate + L-cysteine + H+ + Sulfite + Oxidized thioredoxin  (cytosol)
   Genes: CGSSPBS455_RS17345

6. Cysteine Desulfhydrase (CYSDS), EC 4.4.1.1
   L-cysteine + H2O → Hydrogen sulfide + Ammonium + Pyruvate  (cytosol)
   Genes: CGSSPBS455_RS16815

7. O-acetylhomoserine (thiol)-lyase (AHSERL2), EC 2.5.1.49
   O-Acetyl-L-homoserine + Hydrogen sulfide → Acetate + H+ + L-homocysteine  (cytosol)
   Genes: 595501.4.493.peg or 595501.4.494.peg

8. Cystathionine Beta-Synthase (CYSTS), EC 4.2.1.22
   L-homocysteine + L-serine → L-cystathionine + H2O  (cytosol)
   Genes: 595501.4.1099_5.peg

9. cystathionine b-lyase (CYSTL), EC 4.4.1.8
   L-cystathionine + H2O → L-homocysteine + Ammonium + Pyruvate  (cytosol)
   Genes: 595501.4.1549_18.peg or 595501.4.997_18.peg

10. 5 methyltetrahydropteroyltriglutamate homocysteine S methyltransferase (MTHPTGHM), EC 2.1.1.14
   5 Methyltetrahydropteroyltri L glutamate + L-homocysteine → L-methionine + Tetrahydropteroyltri L glutamate  (cytosol)
   Genes: 595501.4.95_18.peg

11. Methionine Adenosyltransferase (METAT), EC 2.5.1.6
   ATP + H2O + L-methionine → S-Adenosyl-L-methionine + phosphate + Diphosphate  (cytosol)
   Genes: CGSSPBS455_RS21850

12. L-methionine-S-oxide reductase, reversible (METSOXR1r), EC 1.8.4.13, 1.8.4.14
   L-Methionine Sulfoxide + Reduced thioredoxin ⇌ H2O + L-methionine + Oxidized thioredoxin  (cytosol)
   Genes: CGSSPBS455_RS16885 or CGSSPBS455_RS15665

13. O-succinylhomoserine lyase reversible (SHSL1r), EC 4.2.99.9
   L-cysteine + O-Succinyl-L-homoserine ⇌ L-cystathionine + H+ + Succinate  (cytosol)
   Genes: CGSSPBS455_RS19460

14. cysteine synthase (CYSS), EC 2.5.1.47
   O-Acetyl-L-serine + Hydrogen sulfide → Acetate + L-cysteine + H+  (cytosol)
   Genes: 595501.4.1099_5.peg

15. O-Acetyl-L-homoserine succinate-lyase (adding cysteine) (METB1), EC 2.5.1.48
   O-Acetyl-L-homoserine + L-cysteine → Acetate + L-cystathionine + H+  (cytosol)
   Genes: 595501.4.1550.peg

16. O-succinylhomoserine lyase (H2S), irreversible (SHSL2), EC 4.2.99.9
   Hydrogen sulfide + O-Succinyl-L-homoserine → H+ + L-homocysteine + Succinate  (cytosol)
   Genes: CGSSPBS455_RS14550

17. homoserine O-succinyltransferase (HSST), EC 2.3.1.46
   L-homoserine + Succinyl-CoA → CoA + O-Succinyl-L-homoserine  (cytosol)
   Genes: 595501.4.1603.peg

18. O-succinylhomoserine lyase (elimination) (SHSL4)
   H2O + O-Succinyl-L-homoserine → 2-Oxobutanoate + H+ + Ammonium + Succinate  (cytosol)
   Genes: CGSSPBS455_RS19460

19. Serine acetyltransferase (EC 2.3.1.30) (SERATi)
   Acetyl-CoA + L-serine → O-Acetyl-L-serine + CoA  (cytosol)
   Genes: 595501.4.2300_3.peg or 595501.4.98_1.peg

20. L-Serine Ammonia-Lyase Ec:4.3.1.17 (r0060)
   L-serine → Ammonium + Pyruvate  (cytosol)
   Genes: CGSSPBS455_RS17085 and CGSSPBS455_RS17090

Genes: CGSSPBS455_RS12760, CGSSPBS455_RS15400, 595501.4.493.peg, 595501.4.494.peg, CGSSPBS455_RS14550, CGSSPBS455_RS16815, 595501.4.1099_5.peg, CGSSPBS455_RS17345, 595501.4.1549_18.peg, 595501.4.997_18.peg, 595501.4.1603.peg, CGSSPBS455_RS21850, 595501.4.1550.peg, CGSSPBS455_RS16885, CGSSPBS455_RS15665, 595501.4.95_18.peg, CGSSPBS455_RS19005, 595501.4.2300_3.peg, 595501.4.98_1.peg, CGSSPBS455_RS19460, CGSSPBS455_RS17085, CGSSPBS455_RS17090